Folate Metabolism in an organism or community that the file does not name
Subsystem of model (aimeepotter/Gc_GENRE_2022), a genome-scale metabolic model of an organism or community that the file does not name. It holds 4 reactions and 9 genes.
The model file names no subsystems; reactions are grouped by the subsystem or pathway that their identifiers have in BiGG, VMH, KEGG or MetaCyc, so a group may be only a fragment of its pathway.

reaction | equation | compartment | EC | gene rule | PMID
DHNPA2 | Dihydroneopterin -> 6-hydroxymethyl-dihydropterin + Glycolaldehyde | cytosol | - | NGO0857 | -
GCALDD: Glycolaldehyde dehydrogenase | Glycolaldehyde + H2O + Nicotinamide-adenine-dinucleotide -> Glycolate + 2 H + Nicotinamide-adenine-dinucleotide--reduced | cytosol | 1.2.1.21 | NGO2114 | -
GLYCL: Glycine Cleavage System | Glycine + Nicotinamide-adenine-dinucleotide + 5-6-7-8-Tetrahydrofolate <-> CO2 + 5-10-Methylenetetrahydrofolate + Nicotinamide-adenine-dinucleotide--reduced + Ammonium | cytosol | 1.4.4.2, 1.8.1.4, 2.1.2.10 | NGO0562 and NGO0915 and NGO0925 and NGO1325 and NGO1404 and NGO1406 | -
MTHFR2: 5,10-methylenetetrahydrofolate reductase (NADH) | H + 5-10-Methylenetetrahydrofolate + Nicotinamide-adenine-dinucleotide--reduced -> 5-Methyltetrahydrofolate + Nicotinamide-adenine-dinucleotide | cytosol | 1.5.1.20 | NGO0929 | -

Genes: NGO0857, NGO2114, NGO0562, NGO0915, NGO0925, NGO1325, NGO1404, NGO1406, NGO0929